Purine catabolism in Salmonella enterica subsp enterica serovar Hadar str RI 05P066
Subsystem of AGORA2 Salmonella enterica subsp enterica serovar Hadar str RI 05P066, a genome-scale metabolic model of Salmonella enterica subsp enterica serovar Hadar str RI 05P066, version 2.01. It holds 17 reactions and 22 genes.

reaction | equation | compartment | EC | gene rule | PMID
5AIZCDC: 5aizc decarboxylase | 5-amino-1-(5-phospho-D-ribosyl)imidazole-4-carboxylate + H+ => 5-amino-1-(5-phospho-D-ribosyl)imidazole + CO2 | cytosol | 4.1.1.21 | (SEH_RS13670 and SEH_RS13675) or SEH_RS13675 or SEH_RS13670 | -
5HISAH: 5-Hydroxyisourate amidohydrolase | 5-Hydroxyisourate + H2O <=> 5-Hydroxy-2-oxo-4-ureido-2,5-dihydro-1H-imidazole-5-carboxylate + H+ | cytosol | - | SEH_RS25930 or WP_000126583.1 or WP_000459928.1 | -
ADA: Adenosine Deaminase | Adenosine + H2O + H+ => Inosine + Ammonium | cytosol | 3.5.4.4 | WP_000565564.1 or SEH_RS28020 | -
PUNP5: Purine-Nucleoside Phosphorylase (Inosine) | Inosine + phosphate <=> Hypoxanthine + alpha-D-Ribose 1-phosphate | cytosol | 2.4.2.1, 2.4.2.15 | SEH_RS19120 or SEH_RS15815 or (WP_001119742.1 or WP_000224864.1) | -
PUNP6: Purine-Nucleoside Phosphorylase (Deoxyinosine) | Deoxyinosine + phosphate <=> 2-Deoxy-D-ribose 1-phosphate + Hypoxanthine | cytosol | 2.4.2.1, 2.4.2.4 | SEH_RS19120 or SEH_RS15815 or (WP_001119742.1 or WP_000224864.1) | -
PUNP2: Purine-Nucleoside Phosphorylase (Deoxyadenosine) | 2-deoxyadenosine + phosphate <=> 2-Deoxy-D-ribose 1-phosphate + Adenine | cytosol | 2.4.2.1 | SEH_RS19120 or SEH_RS15815 or (WP_000224864.1 or WP_001119742.1) | -
PUNP4: Purine-Nucleoside Phosphorylase (Deoxyguanosine) | Deoxyguanosine + phosphate <=> 2-Deoxy-D-ribose 1-phosphate + Guanine | cytosol | 2.4.2.1, 2.4.2.4 | SEH_RS19120 or SEH_RS15815 or (WP_000224864.1 or WP_001119742.1) | -
GUAD: Guanine Deaminase | Guanine + H2O + H+ => Ammonium + Xanthine | cytosol | 3.5.4.3 | SEH_RS28020 or WP_000565564.1 | -
XPPTr: Xanthine phosphoribosyltransferase, reversible | Diphosphate + Xanthosine 5-phosphate <=> 5-Phospho-alpha-D-ribose 1-diphosphate + Xanthine | cytosol | 2.4.2.22, 2.4.2.8 | SEH_RS25635 or SEH_RS14670 or WP_001292018.1 | -
PUNP3: Purine-Nucleoside Phosphorylase (Guanosine) | Guanosine + phosphate <=> Guanine + alpha-D-Ribose 1-phosphate | cytosol | 2.4.2.1, 2.4.2.15 | SEH_RS19120 or SEH_RS15815 or (WP_000224864.1 or WP_001119742.1) | -
PNSDOPRT: Purine nucleoside:orthophosphate ribosyltransferase | Nebularine + phosphate <=> Purine + alpha-D-Ribose 1-phosphate | cytosol | - | WP_001119742.1 or WP_000224864.1 | -
ADNUC: adenosine hydrolase | Adenosine + H2O => Adenine + D-ribose | cytosol | 3.2.2.8 | SEH_RS18750 | -
ALLTN: allantoinase | Allantoin + H2O => allantoate + H+ | cytosol | 3.5.2.5 | SEH_RS13725 | -
ALLTAH: Allantoate amidinohydrolase | allantoate + H2O <=> (-)-Ureidoglycolate + Urea | cytosol | 3.5.3.4 | WP_000195677.1 | -
URDGLYCD: ureidoglycolate dehydrogenase | NAD+ + (-)-Ureidoglycolate => H+ + NADH + Oxalureate | cytosol | 1.1.1.154 | (SEH_RS13700 or WP_000703943.1 or WP_000104231.1) or (WP_000703943.1 or WP_000104231.1 or SEH_RS13700) | -
URDGLYCR: (S)-urdglyc[c]:nad[c]P+ oxidoreductase | NADP+ + (-)-Ureidoglycolate <=> H+ + NADPH + Oxalureate | cytosol | 1.1.1.154 | (WP_000703943.1 or SEH_RS13700 or WP_000104231.1) or (WP_000703943.1 or WP_000104231.1 or SEH_RS13700) | -
NTD11: 5-Nucleotidase (IMP) | H2O + IMP => Inosine + phosphate | cytosol | 3.1.3.5, 3.1.3.99 | SEH_RS21655 or SEH_RS18835 | -